4 hydroxyphenylacetate catabolism in Helicobacter cinaedi CCUG 18818 ATCC BAA 847
Subsystem of EMBL GEMs Helicobacter cinaedi CCUG 18818 ATCC BAA 847, a genome-scale metabolic model of Helicobacter cinaedi CCUG 18818 ATCC BAA 847. It holds 6 reactions and 1 gene.
The model file names no subsystems; reactions are grouped by the subsystem or pathway that their identifiers have in BiGG, VMH, KEGG or MetaCyc, so a group may be only a fragment of its pathway.

1. 5 carboxymethyl 2 hydroxymuconate delta isomerase (CMHMI), EC 5.3.3.10
   5-Carboxymethyl-2-hydroxymuconate -> 5-Carboxy-2-oxohept-3-enedioate  (cytosol)

2. 5 carboxy 2 oxohept 3 enedioate decarboxylation (OPTCCL)
   H+ + 5-Carboxy-2-oxohept-3-enedioate -> CO2 + 2-Hydroxyhepta-2-4-dienedioate  (cytosol)
   Genes: WP_015453902.1

3. 2hh24dd hydratase (2HH24DDH)
   H2O + 2-Hydroxyhepta-2-4-dienedioate -> 4-Hydroxy-2-ketopimelate  (cytosol)

4. 4h2kpi Lyase (4H2KPILY), EC 4.1.2.52
   4-Hydroxy-2-ketopimelate -> Pyruvate + Succinic semialdehyde  (cytosol)

5. 4 hydroxyphenylacetate 3 monooxygenase nadh (HPA3MO), EC 1.14.14.9
   H+ + NADH + O2 + 4-Hydroxyphenylacetate -> H2O + NAD+ + 3-4-Dihydroxyphenylacetate  (cytosol)

6. 3 4 dihydroxyphenylacetate 2 3 dioxygenase (DHPDO), EC 1.13.11.15
   O2 + 3-4-Dihydroxyphenylacetate -> H+ + 2-Hydroxy-5-carboxymethylmuconate-Semialdehyde  (cytosol)